Cardiolipin Biosynthesis CL(i-15:0/i-17:0/a-25:0/a-25:0) (PW478019)

Organism: Homo sapiens
Category: Metabolic

Summary
Cardiolipin (CL) is an important component of the inner mitochondrial membrane where it constitutes about 20% of the total lipid composition. It is essential for the optimal function of numerous enzymes that are involved in mitochondrial energy metabolism (Wikipedia). Cardiolipin biosynthesis occurs mainly in the mitochondria, but there also exists an alternative synthesis route for CDP-diacylglycerol that takes place in the endoplasmic reticulum. This second route may supplement this pathway. All membrane-localized enzymes are coloured dark green in the image. First, dihydroxyacetone phosphate (or glycerone phosphate) from glycolysis is used by the cytosolic enzyme glycerol-3-phosphate dehydrogenase [NAD(+)] to synthesize sn-glycerol 3-phosphate. Second, the mitochondrial outer membrane enzyme glycerol-3-phosphate acyltransferase esterifies an acyl-group to the sn-1 position of sn-glycerol 3-phosphate to form 1-acyl-sn-glycerol 3-phosphate (lysophosphatidic acid or LPA). Third, the enzyme 1-acyl-sn-glycerol-3-phosphate acyltransferase converts LPA into phosphatidic acid (PA or 1,2-diacyl-sn-glycerol 3-phosphate) by esterifying an acyl-group to the sn-2 position of the glycerol backbone. PA is then transferred to the inner mitochondrial membrane to continue cardiolipin synthesis. Fourth, magnesium-dependent phosphatidate cytidylyltransferase catalyzes the conversion of PA into CDP-diacylglycerol. Fifth, CDP-diacylglycerol--glycerol-3-phosphate 3-phosphatidyltransferase synthesizes phosphatidylglycerophosphate (PGP). Sixth, phosphatidylglycerophosphatase and protein-tyrosine phosphatase dephosphorylates PGP to form phosphatidylglycerol (PG). Last, cardiolipin synthase catalyzes the synthesis of cardiolipin by transferring a phosphatidyl group from a second CDP-diacylglycerol to PG. It requires a divalent metal cation cofactor.

Reactions among these elements
1. Dihydroxyacetone phosphate + NADH => Glycerol 3-phosphate + NAD; enzyme: Glycerol-3-phosphate dehydrogenase [NAD(+)], cytoplasmic (GPD1)
2. Isopentadecanoyl-CoA + Glycerol 3-phosphate => Coenzyme A + LysoPA(i-15:0/0:0); enzyme: Glycerol-3-phosphate acyltransferase

Proteins
Glycerol-3-phosphate dehydrogenase [NAD(+)], cytoplasmic (GPD1, P21695); 1-Acyl-sn-glycerol-3-phosphate acyltransferase epsilon (AGPAT5, Q9NUQ2); Phosphatidate cytidylyltransferase 2 (CDS2, O95674); CDP-diacylglycerol--glycerol-3-phosphate 3-phosphatidyltransferase, mitochondrial (PGS1, Q32NB8); Phosphatidylglycerophosphatase and protein-tyrosine phosphatase 1 (PTPMT1, Q8WUK0); Cardiolipin synthase (CRLS1, Q9UJA2); Glycerol-3-phosphate acyltransferase

Genes in the diagram
GPAM

Metabolites
CDP-DG(a-25:0/a-25:0); CDP-DG(i-15:0/i-17:0); Coenzyme A; Cytidine monophosphate; Cytidine triphosphate; Dihydroxyacetone phosphate; Glycerol 3-phosphate; Hydrogen Ion; Isoheptadecanoyl-CoA; Isopentadecanoyl-CoA; LysoPA(i-15:0/0:0); NAD; NADH; PA(i-15:0/i-17:0); PG(16:0/16:0); Phosphate; Pyrophosphate; Water

References
PMID 16678169, PMID 21173190, PMID 22409430, PMID 16460752